One subsystem of AGORA2 Escherichia coli KTE206, a genome-scale metabolic model of Escherichia coli KTE206, version 2.01: 45 reactions and 72 genes.

- 1-Pyrroline-4-hydroxy-2-carboxylate + Water + proton ⇌ 2,5-Dioxopentanoate + Ammonium in the cytosol. 1-Pyrroline-4-hydroxy-2-carboxylate aminohydrolase (decyclizing) (EC 3.5.4.22), encoded by A15M_RS19500.
- 5-Deoxyadenosine + Water → 5-deoxyribose + Adenine in the cytosol. 5-deoxyadenosine nuclosidase, no gene assigned.
- trans-Aconitate + S-Adenosyl-L-methionine → E-3-carboxy-2-pentenedioate 6-methyl ester + S-Adenosyl-L-homocysteine in the cytosol. Trans-aconitate methyltransferase (EC 2.1.1.144), encoded by A15M_RS14500 or WP_001286538.1.
- S-Adenosyl-L-methionine + [Myeline basic protein] L-arginine ⇌ S-Adenosyl-L-homocysteine + proton + [Myeline basic protein] N(omega)-methyl-L-arginine in the cytosol. S-Adenosyl-L-methionine:[myelin-basic-protein]-arginine N-omega methyltransferase, encoded by WP_000096032.1.
- N(2)-acetyl-L-ornithine + 2-Oxoglutarate ⇌ 2-acetamido-5-oxopentanoate + L-glutamate in the cytosol. acetylornithine transaminase (EC 2.6.1.11), encoded by 1181752.3.4421_7.peg.
- ATP + L-glutamate → ADP + L-Glutamate 5-phosphate in the cytosol. glutamate 5-kinase (EC 2.7.2.11), encoded by 1181752.3.479.peg.
- L-Glutamate 5-phosphate + proton + Nicotinamide adenine dinucleotide phosphate - reduced ⇌ L-Glutamate 5-semialdehyde + Nicotinamide adenine dinucleotide phosphate + hydrogenphosphate in the cytosol. Glutamate-5-semialdehyde dehydrogenase, reversible (EC 1.2.1.41), encoded by 1181752.3.480.peg.
- N(2)-acetyl-L-ornithine + L-glutamate ⇌ N-acetyl-L-glutamate(2-) + Ornithine in the cytosol. ornithine transacetylase (EC 2.3.1.35), encoded by 1181752.3.4420_17.peg.
- N-acetyl-L-glutamate(2-) + ATP → N-acetyl-L-gamma-glutamyl phosphate(3-) + ADP in the cytosol. acetylglutamate kinase (EC 2.7.2.8), encoded by (WP_001339391.1 or A15M_RS02290) or (WP_001339391.1 or A15M_RS02290).
- 4-Aminobutanoate + L-arginine ⇌ 4-Guanidinobutanoate + Ornithine in the cytosol. L-Arginine:glycine amidinotransferase, encoded by A15M_RS21960 or A15M_RS09860 or A15M_RS17740 or A15M_RS02350.
- 4-Guanidinobutanoate + Water ⇌ 4-Aminobutanoate + Urea in the cytosol. 4-Guanidinobutanoate amidinohydrolase, encoded by A15M_RS19785 or WP_001298549.1.
- S-Adenosyl-L-methionine + proton → S-Adenosylmethioninamine + Carbon dioxide in the cytosol. Adenosylmethionine Decarboxylase (EC 4.1.1.50), encoded by A15M_RS21410.
- Allophanate + Water + 3 proton → 2 Carbon dioxide + 2 Ammonium in the cytosol. allophanate hydrolase (EC 3.5.1.54), encoded by A15M_RS18265 and A15M_RS18260.
- 4-Guanidinobutanamide + Water → 4-Guanidinobutanoate + Ammonium in the cytosol. amidase (EC 3.5.1.4), encoded by A15M_RS20825.
- Water + 2-Phenylacetamide → Ammonium + phenylacetate in the cytosol. amidase (EC 3.5.1.4), encoded by A15M_RS20825.
- Acetamide + Water → Acetate + Ammonium in the cytosol. amidase (EC 3.5.1.4), encoded by A15M_RS20825.
- Acrylamide + Water → acrylate + Ammonium in the cytosol. amidase (EC 3.5.1.4), encoded by A15M_RS20825.
- L-arginine + Water → L-citrulline + Ammonium in the cytosol. Arginine deiminase (EC 3.5.3.6), encoded by (A15M_RS00730 or WP_001298043.1) or (A15M_RS00730 or WP_001298043.1).
- L-arginine + proton → agmatinium(2+) + Carbon dioxide in the cytosol. arginine decarboxylase (EC 4.1.1.19), encoded by A15M_RS01390 or A15M_RS07640 or (WP_000978670.1 or WP_001295380.1).
- agmatinium(2+) + Water → Putrescine + Urea in the cytosol. agmatinase (EC 3.5.3.11), encoded by WP_000105562.1 or A15M_RS07650.
- Putrescine + Spermidine ⇌ trimethylenediaminium + Homospermidine in the cytosol. Spermidine:putrescine 4-aminobutyltransferase, encoded by A15M_RS02405 or WP_000197204.1.
- 2 Putrescine ⇌ Homospermidine + Ammonium in the cytosol. Putrescine:putrescine 4-aminobutyltransferase (ammonia-forming), encoded by WP_000197204.1 or A15M_RS02405.
- 2-Oxoglutarate + Putrescine → 4-Aminobutanal + L-glutamate in the cytosol. Putrescine Transaminase (EC 2.6.1.29), encoded by A15M_RS06735 or WP_001309772.1.
- L-arginine ⇌ D-arginine in the cytosol. Arginine racemase, encoded by A15M_RS10330 or A15M_RS02830.
- L-arginine + Succinyl-CoA → Coenzyme A + proton + N2-Succinyl-L-arginine in the cytosol. Arginine succinyltransferase (EC 2.3.1.109), encoded by A15M_RS13570 or WP_000989445.1.
- 2 Water + 2 proton + N2-Succinyl-L-arginine → Carbon dioxide + 2 Ammonium + N2-Succinyl-L-ornithine in the cytosol. Succinylarginine dihydrolase (EC 2.6.1.69), encoded by (A15M_RS13580 or WP_000994954.1) or (WP_001298043.1 or A15M_RS00730).
- 2-Oxoglutarate + N2-Succinyl-L-ornithine → L-glutamate + N2-Succinyl-L-glutamate 5-semialdehyde in the cytosol. Succinylornithine transaminase (EC 2.6.1.81), encoded by A15M_RS13565.
- Water + Nicotinamide adenine dinucleotide + N2-Succinyl-L-glutamate 5-semialdehyde → 2 proton + Nicotinamide adenine dinucleotide - reduced + N2-Succinyl-L-glutamate in the cytosol. Succinylglutamic semialdehyde dehydrogenase (EC 1.2.1.71), encoded by A15M_RS13575.
- Water + N2-Succinyl-L-glutamate → L-glutamate + Succinate in the cytosol. Succinylglutamate desuccinylase (EC 3.5.1.96), encoded by (A15M_RS13585 or WP_000368498.1) or (WP_000368498.1 or A15M_RS13585).
- ATP + Carbon dioxide + Ammonium ⇌ ADP + Carbamoyl phosphate + 2 proton in the cytosol. Carbamate kinase (EC 2.7.2.2), encoded by A15M_RS19835 or A15M_RS18985 or WP_000240544.1 or A15M_RS02960 or WP_000037976.1 or WP_000428628.1 or WP_000661659.1 or A15M_RS00735 or WP_000855405.1.
- N(2)-acetyl-L-ornithine + Carbamoyl phosphate → N-Acetyl-L-citrulline + hydrogenphosphate in the cytosol. N-acetylornithine carbamoyltransferase (EC 2.1.3.9), encoded by WP_000087338.1 or A15M_RS02985 or A15M_RS09855 or WP_001088080.1 or WP_000098601.1 or A15M_RS07660.
- creatinine + Water + proton ⇌ N-Methylhydantoin + Ammonium in the cytosol. Creatinine iminohydrolase, encoded by A15M_RS15420 or WP_001176294.1.
- 2-Oxoglutarate + erythro-4-hydroxy-L-glutamate(1-) → 4-hydroxy-2-oxoglutarate(2-) + L-glutamate in the cytosol. L-Erythro-4-Hydroxyglutamate:2-Oxoglutarate Aminotransferase (EC 2.6.1.1), encoded by A15M_RS17245 or WP_000462681.1.
- 4-hydroxy-2-oxoglutarate(2-) ⇌ glyoxylate + Pyruvate in the cytosol. 2-dehydro-3-deoxy-phosphogluconate aldolase (EC 4.1.2.14), encoded by (A15M_RS13085 and A15M_RS13085) or A15M_RS13085.
- gamma-glutamyl-gamma-butyraldehyde + Water + Nicotinamide adenine dinucleotide phosphate ⇌ gamma-glutamyl-gamma aminobutyric acid + 2 proton + Nicotinamide adenine dinucleotide phosphate - reduced in the cytosol. gamma-glutamyl-gamma aminobutyric acid dehydrogenase (EC 1.2.1.-), encoded by WP_001289157.1 or WP_000799949.1 or A15M_RS05010.
- gamma-glutamyl-gamma-butyraldehyde + Water + Nicotinamide adenine dinucleotide ⇌ gamma-glutamyl-gamma aminobutyric acid + 2 proton + Nicotinamide adenine dinucleotide - reduced in the cytosol. Gamma-glutamyl-gamma aminobutyric acid dehydrogenase, NAD (EC 1.2.1.-), encoded by WP_001289157.1 or WP_000799949.1 or A15M_RS05010.
- 5-Methylthioadenosine + Water → 5-Methylthio-D-ribose + Adenine in the cytosol. methylthioadenosine nucleosidase (EC 3.2.2.16), encoded by A15M_RS21210 and A15M_RS21210.
- Nicotinamide adenine dinucleotide phosphate + L-proline ⇌ 1-Pyrroline-5-carboxylate + 2 proton + Nicotinamide adenine dinucleotide phosphate - reduced in the cytosol. L-ProlineNADP+ 5-oxidoreductase (EC 1.5.1.2), encoded by WP_001298540.1 or A15M_RS19630.
- Nicotinamide adenine dinucleotide + L-proline → 1-Pyrroline-5-carboxylate + 2 proton + Nicotinamide adenine dinucleotide - reduced in the cytosol. L-ProlineNAD+ 5-Oxidoreductase (EC 1.5.1.2, 1.5.99.8), encoded by A15M_RS19630 or WP_001298540.1.
- Flavin adenine dinucleotide oxidized + L-proline → 1-Pyrroline-5-carboxylate + Flavin adenine dinucleotide reduced + proton in the cytosol. Proline Dehydrogenase (EC 1.5.-.-, 1.5.99.8), encoded by A15M_RS16900.
- trans-4-hydroxy-L-proline + Flavin adenine dinucleotide oxidized ⇌ L-1-Pyrroline-3-hydroxy-5-carboxylate + Flavin adenine dinucleotide reduced + proton in the cytosol. Proline dehydrogenase (trans-4-Hydroxy-L-proline) (EC 1.5.99.8), encoded by A15M_RS16900.
- Glutathionylspermidine + Water → Reduced glutathione + Spermidine in the cytosol. Glutathionylspermidine amidase (EC 3.5.1.78), encoded by A15M_RS07230.
- ATP + Reduced glutathione + Spermidine → ADP + Glutathionylspermidine + proton + hydrogenphosphate in the cytosol. Glutathionylspermidine synthetase (EC 6.3.1.8), encoded by A15M_RS07230.
- Acetyl-CoA + Spermidine → N(1)-acetylspermidinium(2+) + Coenzyme A + proton in the cytosol. Spermidine acetyltransferase (EC 2.3.1.57), encoded by WP_001138584.1 or A15M_RS14350.
- Acetyl-CoA + Spermidine → Coenzyme A + proton + N(8)-acetylspermidinium(2+) in the cytosol. Spermidine acetyltransferase (N8) (EC 2.3.1.57, 2.6.1.29), encoded by WP_001138584.1 or A15M_RS14350.

Subsystem: Arginine and proline metabolism